# Vancomycin resistance - Enterococcus sp. CR-Ec1
KEGG pathway eni01502
Organism: Enterococcus sp. CR-Ec1 (Prokaryotes > Bacteria > Bacilli > Enterococcus)
Genes are placed on KEGG's reference pathway by orthology. The organism may not use every step.
Only part of this genome's gene assignments is listed here.
Class: Human Diseases > Drug resistance: antimicrobial

## Interactions and regulation (reference wiring, genes placed by orthology)
  vanR induces expression of vanXY and CXM95_07345 [vanY].

## Genes
  CXM95_15475: alanine racemase [K01775; EC 5.1.1.1]
  CXM95_15490: UDP-N-acetylmuramoyl-tripeptide--D-alanyl-D-alanine ligase [K01929; EC 6.3.2.10]
  murG (CXM95_04480): UDP-N-acetylglucosamine--N-acetylmuramyl-(pentapeptide) pyrophosphoryl-undecaprenol N-acetylglucosamine transferase [K02563; EC 2.4.1.227]
  CXM95_07345: D-alanyl-D-alanine carboxypeptidase [K07260; EC 3.4.17.14]
  vanR (CXM95_04545): two-component system, OmpR family, response regulator VanR [K18349]
  vanXY (CXM95_04555): zinc D-Ala-D-Ala dipeptidase/carboxypeptidase [K18866; EC 3.4.13.22, 3.4.17.14]
